Sulfur metabolism in an organism or community that the file does not name
Subsystem of bin55.mdl (vicru93/Community-scale-metabolic-modelling-in-AD), a genome-scale metabolic model of an organism or community that the file does not name. It holds 3 reactions and 3 genes.
The model file names no subsystems; reactions are grouped by the subsystem or pathway that their identifiers have in BiGG, VMH, KEGG or MetaCyc, so a group may be only a fragment of its pathway.

reaction | equation | compartment | EC | gene rule | PMID
rxn05239_c0: adenosine 3',5'-bisphosphate,sulfite:oxidized-thioredoxin oxidoreductase (3'-phosphoadenosine-5'-phosphosulfate -forming) | 3-phosphoadenylylsulfate + trdrd → Adenosine 3-5-bisphosphate + H+ + Sulfite + trdox | cytosol | 1.8.4.8 | bin55.fa_assembly.RAST.CDS.2153 | -
rxn00378_c0: Sulfite:ferricytochrome-c oxidoreductase | 2 Cytochrome c3+ + H2O + Sulfite → 2 Cytochrome c2+ + Sulfate + 3 H+ | cytosol | 1.8.2.1 | - | -
rxn40041_c0: sulfide:quinone oxidoreductase | H2S + C15602 ⇌ (Sulfide)n + Reduced quinone | cytosol | 1.8.5.- | bin55.fa_assembly.RAST.CDS.132 and bin55.fa_assembly.RAST.CDS.132_mRNA | -

Genes: bin55.fa_assembly.RAST.CDS.2153, bin55.fa_assembly.RAST.CDS.132, bin55.fa_assembly.RAST.CDS.132_mRNA